One subsystem of JX_bin_40_pep (JianfengLiu1/Biohydrogen_GEMs_iMeta), a genome-scale metabolic model of an organism or community that the file does not name: 17 reactions and 13 genes.
The model file names no subsystems; reactions are grouped by the subsystem or pathway that their identifiers have in BiGG, VMH, KEGG or MetaCyc, so a group may be only a fragment of its pathway.

1. Aspartate carbamoyltransferase, EC 2.1.3.2
   L-Aspartate + Carbamoyl phosphate -> N-Carbamoyl-L-aspartate + H+ + Phosphate  (cytosol)
   Genes: JX_bin_40_GM000843 or JX_bin_40_GM000846
   Rhea 20013, 20014; KEGG R01397; MetaNetX MNXR96080

2. Dihydroorotase, EC 3.5.2.3
   (S)-Dihydroorotate + H2O <-> N-Carbamoyl-L-aspartate + H+  (cytosol)
   Genes: JX_bin_40_GM000844
   Rhea 24296, 24297; KEGG R01993; MetaNetX MNXR97428

3. CTP synthase (glutamine), EC 6.3.4.2
   ATP + L-Glutamine + H2O + UTP -> ADP + CTP + L-Glutamate + 2 H+ + Phosphate  (cytosol)
   Genes: JX_bin_40_GM000406
   Rhea 26426, 26427; KEGG R00573; MetaNetX MNXR96945

4. Dihydroorotic acid (menaquinone-8)
   (S)-Dihydroorotate + Menaquinone 8 -> Menaquinol 8 + Orotate  (cytosol)
   Genes: JX_bin_40_GM000847
   Rhea 29199, 29200; MetaNetX MNXR97421

5. Orotate phosphoribosyltransferase, EC 2.4.2.10
   Orotidine 5'-phosphate + Diphosphate <-> Orotate + 5-Phospho-alpha-D-ribose 1-diphosphate  (cytosol)
   Rhea 10380, 10381; KEGG R01870; MetaNetX MNXR102231

6. Glutamine phosphoribosyldiphosphate amidotransferase, EC 2.4.2.14
   L-Glutamine + H2O + 5-Phospho-alpha-D-ribose 1-diphosphate -> L-Glutamate + Diphosphate + 5-Phospho-beta-D-ribosylamine  (cytosol)
   Genes: JX_bin_40_GM000604
   Rhea 14905, 14906; KEGG R01072; MetaNetX MNXR100287

7. Phosphoribosylglycinamide synthase, EC 6.3.4.13
   ATP + Glycine + 5-Phospho-beta-D-ribosylamine <-> ADP + N1-(5-Phospho-D-ribosyl)glycinamide + H+ + Phosphate  (cytosol)
   Genes: JX_bin_40_GM000311
   KEGG R04144; MetaNetX MNXR103139

8. Phosphoribosylglycinamide formyltransferase, EC 2.1.2.2
   10-Formyltetrahydrofolate + N1-(5-Phospho-D-ribosyl)glycinamide <-> N2-Formyl-N1-(5-phospho-D-ribosyl)glycinamide + H+ + 5,6,7,8-Tetrahydrofolate  (cytosol)
   Genes: JX_bin_40_GM000313
   Rhea 15053, 15054; KEGG R04325; MetaNetX MNXR99623

9. Phosphoribosylformylglycinamidine synthase, EC 6.3.5.3
   ATP + N2-Formyl-N1-(5-phospho-D-ribosyl)glycinamide + L-Glutamine + H2O -> ADP + 2-(Formamido)-N1-(5-phospho-D-ribosyl)acetamidine + L-Glutamate + 2 H+ + Phosphate  (cytosol)
   Genes: JX_bin_40_GM000603
   Rhea 17129, 17130; MetaNetX MNXR138721

10. Phosphoribosylaminoimidazolecarboxamide formyltransferase, EC 2.1.2.3
   10-Formyltetrahydrofolate + 5-Amino-1-(5-Phospho-D-ribosyl)imidazole-4-carboxamide <-> 5-Formamido-1-(5-phospho-D-ribosyl)imidazole-4-carboxamide + 5,6,7,8-Tetrahydrofolate  (cytosol)
   Genes: JX_bin_40_GM000312
   Rhea 22192, 22193; KEGG R04560; MetaNetX MNXR95639

11. IMP cyclohydrolase, EC 2.1.2.3, 3.5.4.10
   H2O + IMP <-> 5-Formamido-1-(5-phospho-D-ribosyl)imidazole-4-carboxamide  (cytosol)
   Genes: JX_bin_40_GM000312
   Rhea 18445, 18446; KEGG R01127; MetaNetX MNXR100783

12. IMP dehydrogenase, EC 1.1.1.205
   H2O + IMP + Nicotinamide adenine dinucleotide -> H+ + Nicotinamide adenine dinucleotide - reduced + Xanthosine 5'-phosphate  (cytosol)
   Genes: JX_bin_40_GM000837
   Rhea 11708, 11709; KEGG R01130; MetaNetX MNXR100830

13. GMP synthase, EC 6.3.5.2
   ATP + Ammonium + Xanthosine 5'-phosphate -> AMP + GMP + 2 H+ + Diphosphate  (cytosol)
   Rhea 18301, 18302; KEGG R01230; MetaNetX MNXR100383

14. Guanylate kinase  GMPdATP, EC 2.7.4.8
   DATP + GMP <-> DADP + GDP  (cytosol)
   Genes: JX_bin_40_GM000987
   MetaNetX MNXR100145

15. Orotidine-5'-phosphate decarboxylase, EC 4.1.1.23
   H+ + Orotidine 5'-phosphate -> CO2 + UMP  (cytosol)
   Genes: JX_bin_40_GM000845
   Rhea 11596, 11597; KEGG R00965; MetaNetX MNXR102190

16. Phosphoribosylaminoimidazolesuccinocarboxamide synthase, EC 6.3.2.6
   5-amino-1-(5-phospho-D-ribosyl)imidazole-4-carboxylate + L-Aspartate + ATP -> (S)-2-[5-Amino-1-(5-phospho-D-ribosyl)imidazole-4-carboxamido]succinate + ADP + H+ + Phosphate  (cytosol)
   Rhea 22628, 22629; KEGG R04591; MetaNetX MNXR108987

17. Adenylosuccinate lyase, EC 4.3.2.2
   (S)-2-[5-Amino-1-(5-phospho-D-ribosyl)imidazole-4-carboxamido]succinate <-> 5-Amino-1-(5-Phospho-D-ribosyl)imidazole-4-carboxamide + Fumarate  (cytosol)
   Rhea 23920, 23921; KEGG R04559; MetaNetX MNXR108966

Subsystem: Purine and Pyrimidine Biosynthesis